Glycine and Serine Metabolism in an organism or community that the file does not name
Subsystem of iEcun (maureencarey/paradigm), a genome-scale metabolic model of an organism or community that the file does not name. It holds 7 reactions.
The model file names no subsystems; reactions are grouped by the subsystem or pathway that their identifiers have in BiGG, VMH, KEGG or MetaCyc, so a group may be only a fragment of its pathway.

1. D-serine dehydrogenase (DSERDHr)
   NADP+ + D-Serine -> 2-Aminomalonate semialdehyde + H+ + NADPH  (cytoplasm)

2. Glycine hydroxymethyltransferase, reversible (GHMT2r), EC 2.1.2.1
   L-Serine + 5,6,7,8-Tetrahydrofolate -> Glycine + H2O + 5,10-Methylenetetrahydrofolate  (cytoplasm)

3. Glycine C-acetyltransferase (GLYAT), EC 2.3.1.37, 2.3.1.29
   Acetyl-CoA + Glycine -> L-2-Amino-3-oxobutanoate + CoA  (cytoplasm)

4. L-serine dehydrogenase (LSERDHr), EC 1.1.1.276
   NADP+ + L-Serine -> 2-Aminomalonate semialdehyde + H+ + NADPH  (cytoplasm)

5. Phosphoglycerate dehydrogenase (PGCD), EC 1.1.1.95
   3-Phospho-D-glycerate + NAD+ -> 3-Phosphohydroxypyruvate + H+ + NADH  (cytoplasm)

6. Phosphoserine transaminase (PSERT), EC 2.6.1.52
   3-Phosphohydroxypyruvate + L-Glutamate -> 2-Oxoglutarate + O-Phospho-L-serine  (cytoplasm)

7. Homoserine dehydrogenase  NADH   irreversible (HSDxi), EC 1.1.1.3
   L-Aspartate 4-semialdehyde + H+ + NADH -> L-Homoserine + NAD+  (cytoplasm)